One subsystem of HalomonasProkkamodelV1 (EnuhBlaise/Halomonas-elongata-Genome-Scale-Model), a genome-scale metabolic model of an organism or community that the file does not name: 14 reactions and 27 genes.
The model file names no subsystems; reactions are grouped by the subsystem or pathway that their identifiers have in BiGG, VMH, KEGG or MetaCyc, so a group may be only a fragment of its pathway.

1. Fumarase, EC 4.2.1.2
   Fumarate + H2O ⇌ L-Malate  (cytosol)
   Genes: JKPJFFLP_05489 or (JKPJFFLP_04253 and JKPJFFLP_04254)

2. Malate dehydrogenase, EC 1.1.1.37
   L-Malate + NAD+ ⇌ H+ + NADH + Oxaloacetate  (cytosol)
   Genes: JKPJFFLP_02119 or JKPJFFLP_03285

3. Citrate synthase, EC 2.3.3.3
   Acetyl-CoA + H2O + Oxaloacetate → Citrate + CoA + H+  (cytosol)
   Genes: JKPJFFLP_01971

4. ATP-Citrate lyase, EC 4.1.3.6
   ATP + Citrate + CoA → Acetyl-CoA + ADP + Oxaloacetate + Phosphate  (cytosol)
   Genes: JKPJFFLP_02577

5. Aconitase, EC 4.2.1.3
   Citrate ⇌ Isocitrate  (cytosol)
   Genes: JKPJFFLP_00989 or JKPJFFLP_02544 or JKPJFFLP_05010 or (JKPJFFLP_02556 and JKPJFFLP_02557)

6. Aconitase (half-reaction B, Isocitrate hydro-lyase), EC 4.2.1.3
   Cis-Aconitate + H2O ⇌ Isocitrate  (cytosol)
   Genes: JKPJFFLP_00989 or JKPJFFLP_05010

7. Isocitrate dehydrogenase (NADP), EC 1.1.1.42
   Isocitrate + NADP+ ⇌ 2-Oxoglutarate + CO2 + NADPH  (cytosol)
   Genes: JKPJFFLP_00804 or JKPJFFLP_03284

8. 2-Oxogluterate dehydrogenase, EC 2.3.1.61
   2-Oxoglutarate + CoA + NAD+ → CO2 + NADH + Succinyl-CoA  (cytosol)
   Genes: JKPJFFLP_00809 and JKPJFFLP_01936 and JKPJFFLP_01938

9. Succinyl-CoA synthetase (ADP-forming), EC 6.2.1.5
   ATP + CoA + Succinate ⇌ ADP + Phosphate + Succinyl-CoA  (cytosol)
   Genes: JKPJFFLP_00871 or JKPJFFLP_01724 or (JKPJFFLP_01723 and JKPJFFLP_01724)

10. 2 oxoglutarate decarboxylase, EC 4.1.1.71
   2-Oxoglutarate + H+ → CO2 + Succinic semialdehyde  (cytosol)
   Genes: JKPJFFLP_00313

11. Aconitase (half-reaction A, Citrate hydro-lyase), EC 4.2.1.3
   Citrate ⇌ Cis-Aconitate + H2O  (cytosol)
   Genes: JKPJFFLP_00989 or JKPJFFLP_05010

12. Citrate lyase, EC 4.1.3.6
   Citrate → Acetate + Oxaloacetate  (cytosol)
   Genes: JKPJFFLP_02141

13. Malate dehydrogenase (ubiquinone 8 as acceptor)
   L-Malate + Ubiquinone-8 → Oxaloacetate + Ubiquinol-8  (cytosol)
   Genes: JKPJFFLP_01311

14. Succinate dehydrogenase, EC 1.3.5.1
   FADH2 + Fumarate → FAD + Succinate  (cytosol)
   Genes: JKPJFFLP_00043 or (JKPJFFLP_00405 and JKPJFFLP_00406 and JKPJFFLP_00407)

Subsystem: Citric Acid Cycle